Redox Metabolism in an organism or community that the file does not name
Subsystem of SRR9205599.asm1 (Gibbons-Lab/2021_microbiome_course_data), a genome-scale metabolic model of an organism or community that the file does not name. It holds 7 reactions and 8 genes.
The model file names no subsystems; reactions are grouped by the subsystem or pathway that their identifiers have in BiGG, VMH, KEGG or MetaCyc, so a group may be only a fragment of its pathway.

reaction | equation | compartment | EC | gene rule | PMID
Aldehyde dehydrogenase  formaldehyde  NAD | Formaldehyde + H2O + Nicotinamide adenine dinucleotide -> Formate + 2 H+ + Nicotinamide adenine dinucleotide - reduced | cytosol | 1.2.1.46 | k141_126_179 or k141_90_117 | -
CYTBD2 | 2 H+ [cytosol] + Menaquinol 8 [cytosol] + 0.5 O2 [cytosol] -> H2O [cytosol] + 2 H+ [extracellular space] + Menaquinone 8 [cytosol] | several | - | k141_154_86 | -
MYCTR | 2 Mycothiol (reduced) + Nicotinamide adenine dinucleotide phosphate <-> H+ + Mycothiol (oxidized - dimer) + Nicotinamide adenine dinucleotide phosphate - reduced | cytosol | - | k141_100_156 | -
MYCTR2 | Oxidized glutathione + 2 Mycothiol (reduced) -> 2 Reduced glutathione + Mycothiol (oxidized - dimer) | cytosol | - | k141_100_156 | -
Nitronate Monooxygenase | Ethanolamine + Reduced FMN + O2 -> Acetaldehyde + FMN C17H19N4O9P + Nitrite + 6 H+ | cytosol | - | k141_100_169 or k141_106_129 | -
CMCBTFL | Carboxymycobactin T (R=8 carbon, final carbon is carboxyl group) [cytosol] + Iron (Fe3+) [extracellular space] -> Iron(III) chelated carboxymycobactin T (R=8 carbon, final carbon is carboxyl group) [cytosol] | several | - | k141_48_21 and k141_48_22 | -
CMCBTFU | Iron(III) chelated carboxymycobactin T (R=8 carbon, final carbon is carboxyl group) -> Carboxymycobactin T (R=8 carbon, final carbon is carboxyl group) + Iron (Fe3+) + H+ | cytosol | - | k141_48_21 and k141_48_22 | -

Genes: k141_126_179, k141_90_117, k141_48_21, k141_48_22, k141_154_86, k141_100_156, k141_100_169, k141_106_129